purine nucleobases degradation II (anaerobic) in an organism or community that the file does not name
Subsystem of miBC2022_Adlercreutzia_aquisgranensis_DSM108611-draft (thh32/MiMiC2), a genome-scale metabolic model of an organism or community that the file does not name. It holds 10 reactions and 9 genes.

reaction | equation | compartment | EC | gene rule | PMID
rxn00173_c0: acetyl-CoA:phosphate acetyltransferase | Phosphate + Acetyl-CoA ⇌ CoA + Acetylphosphate | cytosol | 2.3.1.8 | NODE_4_length_210001_cov_364.168847_63034_62060 | -
rxn00225_c0: ATP:acetate phosphotransferase | ATP + Acetate ⇌ ADP + Acetylphosphate | cytosol | 2.7.2.1 | NODE_10_length_132925_cov_366.674018_92428_93627 or NODE_1_length_350646_cov_409.063520_167181_168359 | -
rxn00907_c0: 5,10-methylenetetrahydrofolate:NADP+ oxidoreductase | NADP + 5-10-Methylenetetrahydrofolate ⇌ NADPH + 5-10-Methenyltetrahydrofolate | cytosol | 1.5.1.5 | NODE_1_length_350646_cov_409.063520_98971_99810 | -
rxn01211_c0: 5,10-Methenyltetrahydrofolate 5-hydrolase(decyclizing) | H2O + 5-10-Methenyltetrahydrofolate ⇌ H+ + 10-Formyltetrahydrofolate | cytosol | 3.5.4.9 | NODE_1_length_350646_cov_409.063520_98971_99810 | -
rxn05938_c0: pyruvate ferredoxin oxidoreductase | CO2 + H+ + Acetyl-CoA + 2 Reducedferredoxin ⇌ Pyruvate + CoA + 2 Oxidizedferredoxin | cytosol | 1.2.7.1 | (NODE_14_length_88975_cov_377.936635_66032_62499 or NODE_8_length_153514_cov_386.086205_22486_18887) and NODE_2_length_231501_cov_405.541759_175921_177087 | -
rxn00165_c0: L-serine ammonia-lyase | L-Serine → Pyruvate + NH3 | cytosol | 4.3.1.17, 4.2.1.13 | NODE_21_length_8557_cov_381.692099_4424_3246 | -
rxn00426_c0: L-Serine hydro-lyase (deaminating) | L-Serine ⇌ H2O + Dehydroalanine | cytosol | 4.3.1.17, 4.2.1.13 | NODE_21_length_8557_cov_381.692099_4424_3246 | -
rxn14245_c0: 2-Aminoacrylate aminohydrolase | H2O + Dehydroalanine → Pyruvate + NH3 | cytosol | 4.3.1.17, 4.2.1.13 | NODE_21_length_8557_cov_381.692099_4424_3246 | -
rxn00692_c0: 5,10-Methylenetetrahydrofolate:glycine hydroxymethyltransferase | H2O + Glycine + 5-10-Methylenetetrahydrofolate ⇌ L-Serine + Tetrahydrofolate | cytosol | 2.1.2.1 | NODE_9_length_137209_cov_376.692982_81904_83142 | -
rxn15964_c0: 5,10-methylenetetrahydromethanopterin:glycine hydroxymethyltransferase | L-Serine + H4MPT → H2O + Glycine + 5,10-Methylenetetrahydromethanopterin | cytosol | 2.1.2.1 | NODE_9_length_137209_cov_376.692982_81904_83142 | -

Genes: NODE_21_length_8557_cov_381.692099_4424_3246, NODE_4_length_210001_cov_364.168847_63034_62060, NODE_10_length_132925_cov_366.674018_92428_93627, NODE_1_length_350646_cov_409.063520_167181_168359, NODE_9_length_137209_cov_376.692982_81904_83142, NODE_1_length_350646_cov_409.063520_98971_99810, NODE_14_length_88975_cov_377.936635_66032_62499, NODE_8_length_153514_cov_386.086205_22486_18887, NODE_2_length_231501_cov_405.541759_175921_177087